A KEGG organism pathway
Organism: Dolichospermum sp. UKL201 (Prokaryotes > Bacteria > Cyanobacteriota > Dolichospermum)
Projected from a reference pathway through KEGG orthologs, so not all of it need apply to this organism.
Only part of this genome's gene assignments is listed here.

## Reactions
  (S)-2-Hydroxyglutarate => 2-Oxoglutarate. (S)-2-Hydroxyglutarate + Quinone <=> 2-Oxoglutarate + Hydroquinone (R12217, EC 1.1.5.13). Catalysed by (S)-2-hydroxyglutarate dehydrogenase: lhgO (HEP80_00150).
  Enzyme N6-(dihydrolipoyl)lysine => Enzyme N6-(lipoyl)lysine. Enzyme N6-(dihydrolipoyl)lysine + NAD+ <=> Enzyme N6-(lipoyl)lysine + NADH + H+ (R07618, EC 1.8.1.4). Catalysed by dihydrolipoyl dehydrogenase: lpdA (HEP80_17460).

Name of this pathway: Lysine degradation - Dolichospermum sp. UKL201
KEGG pathway doz00310
Class: Metabolism > Amino acid metabolism
